blankName (QuantitativeBiology/ai-hackathon-humangem): Terpenoid backbone biosynthesis
Organism: Homo sapiens
18 reactions and 15 genes.

- acetoacetyl-CoA + acetyl-CoA + H2O => CoA + H+ + HMG-CoA in the mitochondria. acetyl-CoA:acetoacetyl-CoA C-acetyltransferase (thioester-hydrolysing, carboxymethyl-forming) (EC 2.3.3.10), encoded by HMGCS2. PMID 11479731, 11087424, 11108725, 1358203, 7893153.
- farnesyl-PP + 7 isopentenyl-pPP => all-trans-decaprenyl-diphosphate + 7 PPi in the cytosol. (2E,6E)-farnesyl-diphosphate:isopentenyl-diphosphate farnesyltranstransferase (adding 7 isopentenyl units) (EC 2.5.1.91), encoded by PDSS1 or PDSS2.
- 4-hydroxybenzoate + all-trans-decaprenyl-diphosphate => 3-decaprenyl-4-hydroxybenzoate + PPi in the mitochondria. solanesyl-diphosphate:4-hydroxybenzoate nonaprenyltransferase (EC 2.5.1.39), encoded by COQ2.
- 3-decaprenyl-4-hydroxybenzoate + H+ + NADPH + O2 => 3,4-dihydroxy-5-all-trans-decaprenylbenzoate + H2O + NADP+ in the mitochondria. MAR06904 (EC 1.14.13.-), encoded by COQ6.
- 3,4-dihydroxy-5-all-trans-decaprenylbenzoate + SAM => 3-methoxy-4-hydroxy-5-all-trans-decaprenylbenzoate + H+ + SAH in the mitochondria. MAR06905 (EC 2.1.1.114), encoded by COQ3.
- 3-methoxy-4-hydroxy-5-all-trans-decaprenylbenzoate + H+ => 2-methoxy-6-(all-trans-decaprenyl)phenol + CO2 in the mitochondria. MAR06906 (EC 4.1.1.-), no gene assigned.
- 2-methoxy-6-(all-trans-decaprenyl)phenol + H+ + NADPH + O2 => 2-methoxy-6-all trans-decaprenyl-2-methoxy-1,4-benzoquinol + H2O + NADP+ in the mitochondria. MAR06907 (EC 1.14.13.-), encoded by COQ6.
- 2-methoxy-6-all trans-decaprenyl-2-methoxy-1,4-benzoquinol + SAM => 6-methoxy-3-methyl-2-all-trans-decaprenyl-1,4-benzoquinol + H+ + SAH in the mitochondria. MAR06908 (EC 2.1.1.201), encoded by COQ5.
- 6-methoxy-3-methyl-2-all-trans-decaprenyl-1,4-benzoquinol + H+ + NADPH + O2 => 3-demethylubiquinol-10 + H2O + NADP+ in the mitochondria. MAR06909 (EC 1.14.-.-), encoded by COQ7.
- 3-demethylubiquinol-10 + SAM => H+ + SAH + ubiquinol in the mitochondria. MAR06910 (EC 2.1.1.64), encoded by COQ3.
- farnesylcysteine + H2O + O2 => 2-trans,6-trans-farnesal + cysteine + H2O2 in the cytosol. S-(2E,6E)-farnesyl-L-cysteine oxidase (EC 1.8.3.5, 1.8.3.6), encoded by PCYOX1.
- [protein] + cysteine => [protein]-L-cysteine + H2O in the cytosol. MAR07165, no gene assigned.
- [protein]-L-cysteine + farnesyl-PP => PPi + S-farnesyl-protein in the cytosol. farnesyl-diphosphate:protein-cysteine farnesyltransferase (EC 2.5.1.58), encoded by FNTA and FNTB.
- H2O + S-farnesyl-protein => [protein C terminal]-S-farnesyl-L-cysteine + protein N terminal in the cytosol. CAAX protease (EC 3.4.22.-), encoded by ZMPSTE24.
- [protein C terminal]-S-farnesyl-L-cysteine + SAM => [protein C terminal]-S-farnesyl-L-cysteine-methyl ester + SAH in the cytosol. S-Adenosyl-L-methionine:protein-C-terminal-S-farnesyl-L-cysteine O-methyltransferase (EC 2.1.1.100), encoded by ICMT.
- [protein C terminal]-S-farnesyl-L-cysteine-methyl ester + H2O => protein C terminal + S-[(2E,6E)-farnesyl]-L-cysteine methyl ester in the cytosol. MAR07169, no gene assigned.
- H+ + NADH + phylloquinone => NAD+ + phylloquinol in the cytosol. NADH:phylloquinone oxidoreductase (EC 1.6.5.2), encoded by NQO1.
- farnesyl-PP + 5 isopentenyl-pPP => 5 PPi + dehydrodolichol-diphosphate in the endoplasmic reticulum. MAR20098 (EC 2.5.1.87), encoded by DHDDS.

Genes: HMGCS2, PDSS1, PDSS2, COQ2, COQ6, COQ3, COQ5, COQ7, FNTA, FNTB, ZMPSTE24, ICMT, PCYOX1, NQO1, DHDDS